Glycerophospholipid metabolism in an organism or community that the file does not name
Subsystem of Skeletal Muscle ['T1(81461)'] (ACabbia/tissueModels-distance), a genome-scale metabolic model of an organism or community that the file does not name. It holds 24 reactions and 50 genes.
The model file names no subsystems; reactions are grouped by the subsystem or pathway that their identifiers have in BiGG, VMH, KEGG or MetaCyc, so a group may be only a fragment of its pathway.

- ATP(4-) + diglyceride <=> ADP(3-) + H+ + phosphatidate(2-) in the cytoplasm. Diacylglycerol phosphate kinase (homo sapiens), encoded by HGNC:2849 or HGNC:2850 or HGNC:2851 or HGNC:2852 or HGNC:2853 or HGNC:2854 or HGNC:2855 or HGNC:2856 or HGNC:2857.
- CTP(4-) + H+ + phosphatidate(2-) => CDP-diacylglycerol(2-) + diphosphate(3-) in the cytoplasm. phosphatidate cytidylyltransferase, encoded by HGNC:1800 or HGNC:1801.
- CDP-diacylglycerol(2-) + myo-inositol <=> CMP(2-) + H+ + 1-phosphatidyl-1D-myo-inositol(1-) in the cytoplasm. phosphatidylinositol synthase (Homo sapiens), encoded by HGNC:1769.
- ATP(4-) + 1-phosphatidyl-1D-myo-inositol(1-) => ADP(3-) + H+ + 1-phosphatidyl-1D-myo-inositol 4-phosphate(3-) in the cytoplasm. phosphatidylinositol 4-kinase, encoded by HGNC:30031 or HGNC:8983 or HGNC:8984.
- ATP(4-) + 4 H+ + 1-phosphatidyl-1D-myo-inositol 4-phosphate(3-) => ADP(3-) + 1-phosphatidyl-1D-myo-inositol 4,5-bisphosphate in the cytoplasm. phosphatidylinositol 4-phosphate 5-kinase, encoded by HGNC:23785 or HGNC:23785 or HGNC:8994 or HGNC:8996 or HGNC:8995 or HGNC:23785.
- CDP-diacylglycerol(2-) + sn-glycerol 3-phosphate(2-) + 2 H+ => CMP(2-) + phosphatidylglycerol phosphate in the cytoplasm. phosphatidyl-CMP: glycerophosphate phosphatidyltransferase, encoded by HGNC:30029.
- H2O + phosphatidylglycerol phosphate => 3 H+ + phosphatidylglycerol(1-) + phosphate in the cytoplasm. Phosphatidylglycerol phosphate phosphatase (homo sapiens), encoded by HGNC:26965.
- H2O + phosphatidyl-L-serine(1-) <=> H+ + phosphatidate(2-) + L-serine in the cytoplasm. RE3301, encoded by HGNC:9068.
- phosphatidylcholine + L-serine <=> choline + phosphatidyl-L-serine(1-) in the cytoplasm. Phosphatidylserine synthase homo sapiens, encoded by HGNC:9587.
- ATP(4-) + choline => ADP(3-) + choline phosphate(1-) + H+ in the cytoplasm. Choline kinase (EC 2.7.1.32), encoded by HGNC:1937 or HGNC:1938.
- choline phosphate(1-) + CTP(4-) + H+ => CDP-choline + diphosphate(3-) in the cytoplasm. choline phosphate cytididyltransferase (EC 2.7.7.15), encoded by HGNC:8754 or HGNC:8755.
- CDP-choline + diglyceride => CMP(2-) + H+ + phosphatidylcholine in the cytoplasm. choline phosphotransferase, encoded by HGNC:17852 or HGNC:24289.
- H2O + phosphatidylcholine => choline + H+ + phosphatidate(2-) in the cytoplasm. choline phosphatase, encoded by HGNC:9067 or HGNC:9068.
- H2O + phosphatidylcholine => fatty acid anion + H+ + 1-lysophosphatidylcholine in the cytoplasm. phospholipase A2, encoded by HGNC:17934 or HGNC:18554 or HGNC:24791 or HGNC:30040 or HGNC:9031 or HGNC:9035 or HGNC:9036 or HGNC:9038 or HGNC:9039.
- phosphatidylethanolamine + L-serine <=> ethanolaminium(1+) + phosphatidyl-L-serine(1-) in the cytoplasm. Phosphatidylserine synthase homo sapiens, encoded by HGNC:15463.
- O-phosphonatoethanaminium(1-) + H2O => ethanolaminium(1+) + phosphate in the cytoplasm. ethanolamine phosphate phosphatase (EC 3.1.3.75), encoded by HGNC:16815.
- sn-glycerol 3-phosphate(2-) + NAD(1-) <=> glycerone phosphate(2-) + H+ + NADH(2-) in the cytoplasm. glycerol-3-phosphate dehydrogenase (NAD) (EC 1.1.1.8, 1.1.1.94), encoded by HGNC:4455.
- H2O + phosphatidylcholine => fatty acid anion + H+ + 1-lysophosphatidylcholine in the extracellular space. phospholipase A2, encoded by HGNC:13414 or HGNC:18554 or HGNC:30040 or HGNC:9029 or HGNC:9030 or HGNC:9031 or HGNC:9033 or HGNC:9038.
- H+ + phosphatidyl-L-serine(1-) => CO2 + phosphatidylethanolamine in the mitochondrion. Phosphatidylserine decarboxylase, encoded by HGNC:8999.
- 3 S-adenosyl-L-methionine + phosphatidylethanolamine => 3 S-adenosyl-L-homocysteine + 3 H+ + phosphatidylcholine in the mitochondrion. phosphatidylethanolamine N-methyltransferase, encoded by HGNC:8830.
- H2O + phosphatidylcholine => choline + H+ + phosphatidate(2-) in the mitochondrion. choline phosphatase, encoded by HGNC:9067.
- CTP(4-) + H+ + phosphatidate(2-) => CDP-diacylglycerol(2-) + diphosphate(3-) in the mitochondrion. phosphatidate cytidylyltransferase, encoded by HGNC:1800 or HGNC:1801.
- glycerol + NADP(3-) <=> D-glyceraldehyde + H+ + NADPH(4-) in the cytoplasm. Glycerol:NADP+ oxidoreductase Glycerolipid metabolism EC:1.1.1.2 EC:1.1.1.72, encoded by HGNC:380 or HGNC:381.
- S-adenosyl-L-methionine + O-phosphonatoethanaminium(1-) <=> N-methylethanolaminium phosphate(1-) + S-adenosyl-L-homocysteine + H+ in the cytoplasm. S-Adenosyl-L-methionine:ethanolamine-phosphate N-methyltransferase Glycerophospholipid metabolism EC:2.1.1.103, no gene assigned.

Genes: HGNC:1769, HGNC:1800, HGNC:1801, HGNC:17852, HGNC:24289, HGNC:8754, HGNC:8755, HGNC:1937, HGNC:1938, HGNC:2849, HGNC:2850, HGNC:2851, HGNC:2852, HGNC:2853, HGNC:2854, HGNC:2855, HGNC:2856, HGNC:2857, HGNC:16815, HGNC:4455, HGNC:9067, HGNC:9068, HGNC:8830, HGNC:26965, HGNC:30029, HGNC:23785, HGNC:8994, HGNC:8996, HGNC:8995, HGNC:30031, HGNC:8983, HGNC:8984, HGNC:17934, HGNC:18554, HGNC:24791, HGNC:30040, HGNC:9031, HGNC:9035, HGNC:9036, HGNC:9038, HGNC:9039, HGNC:13414, HGNC:9029, HGNC:9030, HGNC:9033, HGNC:8999, HGNC:9587, HGNC:15463, HGNC:380, HGNC:381